# De Novo Triacylglycerol Biosynthesis TG(16:0/22:0/22:2(13Z,16Z)) (SMP0089442, PW090462)

Organism: Rattus norvegicus
Category: Metabolic

## Description
A triglyceride (TG, triacylglycerol, TAG, or triacylglyceride) is an ester derived from glycerol and three fatty acids. Triglycerides are the main constituents of body fat in humans and other animals, as well as vegetable fat. They are also present in the blood to enable the bidirectional transference of adipose fat and blood glucose from the liver, and are a major component of human skin oils (Wikipedia). De novo biosynthesis of triglycerides is also known as the phosphatidic acid pathway, and it is mainly associated with the liver and adipose tissue. All membrane-localized enzymes are coloured dark green in the image. First, dihydroxyacetone phosphate (or glycerone phosphate) from glycolysis is used by the cytosolic enzyme glycerol-3-phosphate dehydrogenase [NAD(+)] to synthesize sn-glycerol 3-phosphate. Second, the mitochondrial outer membrane enzyme glycerol-3-phosphate acyltransferase esterifies an acyl-group to the sn-1 position of sn-glycerol 3-phosphate to form 1-acyl-sn-glycerol 3-phosphate (lysophosphatidic acid or LPA). The next three steps are localized to the endoplasmic reticulum membrane. The enzyme 1-acyl-sn-glycerol-3-phosphate acyltransferase converts LPA into phosphatidic acid (1,2-diacyl-sn-glycerol 3-phosphate) by esterifying an acyl-group to the sn-2 position of the glycerol backbone. Next, magnesium-dependent phosphatidate phosphatase catalyzes the conversion of phosphatidic acid into diacylglycerol. Last, the enzyme diacylglycerol O-acyltransferase synthesizes triacylglycerol from diacylglycerol and a fatty acyl-CoA.

## Steps
1. NADH + Dihydroxyacetone phosphate + Hydrogen Ion => NAD + Glycerol 3-phosphate; catalyst: Glycerol-3-phosphate dehydrogenase [NAD(+)], cytoplasmic (Gpd1l)
2. Palmityl-CoA + Glycerol 3-phosphate => Coenzyme A + LPA(16:0/0:0); catalyst: Glycerol-3-phosphate acyltransferase 2, mitochondrial (Gpat2)
3. Transport: LPA(16:0/0:0) [Mitochondrial Outer Membrane] => LPA(16:0/0:0) [Endoplasmic Reticulum Membrane]
4. Docosanoyl-CoA + LPA(16:0/0:0) => Coenzyme A + PA(16:0/22:0); catalyst: 1-acylglycerol-3-phosphate O-acyltransferase 1
5. Water + PA(16:0/22:0) => DG(16:0/22:0/0:0) + Phosphate; catalyst: Lipin 2
6. DG(16:0/22:0/0:0) + Docosadienoyl-CoA => Coenzyme A + TG(16:0/22:0/22:2(13Z,16Z)); catalyst: Diacylglycerol O-acyltransferase (Dgat1)

## Linked pathways
Glycolysis via Dihydroxyacetone phosphate

## Proteins
Glycerol-3-phosphate dehydrogenase [NAD(+)] (Gpd1l, D3ZAP9); Glycerol-3-phosphate acyltransferase 2, mitochondrial (Gpat2, D3ZI76); 1-acylglycerol-3-phosphate O-acyltransferase 1; Lipin 2; Diacylglycerol O-acyltransferase 1 (Dgat1, Q9ERM3)

## Metabolites
Coenzyme A; DG(16:0/22:0/0:0); Dihydroxyacetone phosphate; Docosadienoyl-CoA; Docosanoyl-CoA; Glycerol 3-phosphate; Hydrogen Ion; LPA(16:0/0:0); NAD; NADH; PA(16:0/22:0); Palmityl-CoA; Phosphate; TG(16:0/22:0/22:2(13Z,16Z)); Water